One subsystem of Path2Models BMID000000141388, a genome-scale metabolic model of Achromobacter xylosoxidans (strain A8): 11 reactions and 22 genes.
The model assigns no subsystems; reactions are grouped by the KEGG pathway of their KEGG reaction, so a group may be only a fragment of its pathway. Arrows are two-way because the pipeline did not curate directions.

- D-xylulose 5-phosphate(2-) ⇌ D-ribulose 5-phosphate(2-) in the intracellular. D-Ribulose-5-phosphate 3-epimerase (EC 5.1.3.1), encoded by AXYL_00342 or MetaCyc_GJUB_342_MONOMER.
- H(+) + 3-dehydro-L-gulonate 6-phosphate + ADP ⇌ ATP + 3-dehydro-L-gulonate in the intracellular. ATP:3-dehydro-L-gulonate 6-phosphotransferase (EC 2.7.1.53), encoded by AXYL_00422.
- H(+) + D-xylulose 5-phosphate(2-) + ADP ⇌ ATP + D-Xylulose in the intracellular. ATP:D-xylulose 5-phosphotransferase (EC 2.7.1.17), encoded by AXYL_05864.
- H(+) + L-xylulose 5-phosphate(2-) + ADP ⇌ ATP + L-Xylulose in the intracellular. ATP:L-xylulose 5-phosphotransferase (EC 2.7.1.53), encoded by AXYL_00422.
- H(+) + diphosphate(3-) + UDP-D-glucose(2-) ⇌ H(+) + UTP (3-) + alpha-D-glucose 1-phosphate(2-) in the intracellular. UTP:alpha-D-glucose-1-phosphate uridylyltransferase (EC 2.7.7.9), encoded by AXYL_01007 or MetaCyc_GJUB_1007_MONOMER.
- H2O + 2-dehydro-3-deoxy-D-gluconate ⇌ D-altronate in the intracellular. D-altronate hydro-lyase (2-dehydro-3-deoxy-D-gluconate-forming) (EC 4.2.1.7), encoded by AXYL_01531 or AXYL_05547 or MetaCyc_GJUB_473_MONOMER or MetaCyc_GJUB_474_MONOMER or MetaCyc_GJUB_1531_MONOMER or MetaCyc_GJUB_5547_MONOMER.
- H2O + NADP(+) + 2,5-dioxopentanoate ⇌ 2 H(+) + 2-oxoglutarate + NADPH in the intracellular. 2,5-dioxopentanoate:NADP+ 5-oxidoreductase (EC 1.2.1.-, 1.2.1.26, 1.2.1.3), encoded by AXYL_00303 or AXYL_00335 or AXYL_02611 or AXYL_04728 or AXYL_06097 or MetaCyc_GJUB_6439_MONOMER.
- H2O + 2-dehydro-3-deoxy-D-gluconate ⇌ D-mannonate in the intracellular. D-mannonate hydro-lyase (EC 4.2.1.8), encoded by MetaCyc_GJUB_473_MONOMER or MetaCyc_GJUB_474_MONOMER or MetaCyc_GJUB_1531_MONOMER or MetaCyc_GJUB_5547_MONOMER.
- H(+) + NADH(2-) + D-fructuronate ⇌ D-mannonate + NAD(+) in the intracellular. D-Mannonate:NAD+ 5-oxidoreductase (EC 1.1.1.57), encoded by AXYL_05545.
- H2O + UDP-D-glucose(2-) + 2 NAD(+) ⇌ 3 H(+) + 2 NADH(2-) + UDP-alpha-D-glucuronate(3-) in the intracellular. UDP-glucose:NAD+ 6-oxidoreductase (EC 1.1.1.22), encoded by AXYL_00231 or MetaCyc_GJUB_231_MONOMER.
- 4-(4-deoxy-alpha-D-gluc-4-enuronosyl)-D-galacturonate + Pectate ⇌ Pectate in the intracellular. (1->4)-alpha-D-galacturonan reducing-end-disaccharide-lyase (EC 4.2.2.2, 4.2.2.9), encoded by AXYL_00243.

Genes: AXYL_00342, MetaCyc_GJUB_342_MONOMER, AXYL_00422, AXYL_05864, AXYL_01007, MetaCyc_GJUB_1007_MONOMER, AXYL_00231, MetaCyc_GJUB_231_MONOMER, AXYL_05545, AXYL_01531, AXYL_05547, MetaCyc_GJUB_473_MONOMER, MetaCyc_GJUB_474_MONOMER, MetaCyc_GJUB_1531_MONOMER, MetaCyc_GJUB_5547_MONOMER, AXYL_00243, AXYL_00303, AXYL_00335, AXYL_02611, AXYL_04728, AXYL_06097, MetaCyc_GJUB_6439_MONOMER

Subsystem: Pentose and glucuronate interconversions